Listeria_monocytogenes_4a_L99 (opencobra/cobratoolbox): Galactose metabolism
Organism: Listeria monocytogenes
7 reactions and 6 genes.

1. Galactitol-1-phosphate dehydrogenase (GLTPD), EC 1.1.1.251, 1.1.1.
   Galactitol 1-phosphate + NAD+ ⇌ H+ + NADH + D-Tagatose 6-phosphate  (cytosol)
   Genes: 565047.3.peg.2765 or 565047.3.peg.520 or 565047.3.peg.2764

2. b-galactosidase (LACZ), EC 3.2.1.108, 3.2.1.23
   H2O + Lactose → D-Galactose + D-glucose  (cytosol)

3. Galactokinase (GALK)
   ATP + D-Galactose → ADP + (2R,3R,4S,5R,6R)-3,4,5-trihydroxy-6-(hydroxymethyl)oxan-2-yl phosphate + H+  (cytosol)

4. UDPglucose-Hexose-1-Phosphate Uridylyltransferase (UGLT), EC 2.7.7.12
   (2R,3R,4S,5R,6R)-3,4,5-trihydroxy-6-(hydroxymethyl)oxan-2-yl phosphate + UDPglucose ⇌ D-Glucose 1-phosphate + UDP-D-galactose(2-)  (cytosol)

5. UTP-Glucose-1-Phosphate Uridylyltransferase (GALU)
   D-Glucose 1-phosphate + H+ + UTP ⇌ Diphosphate + UDPglucose  (cytosol)
   Genes: 565047.3.peg.1099

6. UDPglucose 4-Epimerase (UDPG4E), EC 5.1.3.2
   UDPglucose ⇌ UDP-D-galactose(2-)  (cytosol)
   Genes: 565047.3.peg.2510

7. Tagatose-bisphosphate aldolase (TGBPA), EC 4.1.2.40
   D-Tagatose 1,6-biphosphate ⇌ Dihydroxyacetone phosphate + Glyceraldehyde 3-phosphate  (cytosol)
   Genes: 565047.3.peg.2225

Genes: 565047.3.peg.1099, 565047.3.peg.2765, 565047.3.peg.520, 565047.3.peg.2764, 565047.3.peg.2225, 565047.3.peg.2510